One subsystem of Results_151006_Aerobic_0.25_iMM904_NADcorrected_1127_FTHFLm_g_m_n_c (tlawrence3/Tasmanian-Devil), a genome-scale metabolic model of Saccharomyces cerevisiae S288C: 14 reactions and 22 genes.
The model file names no subsystems; reactions are grouped by the subsystem or pathway that their identifiers have in BiGG, VMH, KEGG or MetaCyc, so a group may be only a fragment of its pathway.

1. Acetyl-CoA synthetase, EC 6.2.1.1
   Acetate + Coenzyme_A => Acetyl_CoA  (cytosol)
   Genes: ACS2 [YLR153C]

2. L alanine transaminase  mitochondrial, EC 2.6.1.2
   2_Oxoglutarate + L_Alanine <=> L_Glutamate + Pyruvate  (mitochondrion)
   Genes: ALT1 [YLR089C]

3. Alcohol dehydrogenase  reverse rxn  acetaldehyde   ethanol   mitochondrial, EC 1.1.1.1, 1.1.1.71
   Acetaldehyde => Ethanol  (mitochondrion)
   Genes: ADH3 [YMR083W]

4. Aldehyde dehydrogenase  acetylaldehyde  NADP   mitochondrial, EC 1.2.1.-, 1.2.1.4, 1.2.1.5
   Acetaldehyde => Acetate  (mitochondrion)
   Genes: ALD5 [YER073W] or ALD4 [YOR374W]

5. Acetyl CoA synthetase, EC 6.2.1.1
   Acetate + Coenzyme_A => Acetyl_CoA  (mitochondrion)
   Genes: ACS1 [YAL054C]

6. Acetyl CoA hydrolase  mitochondrial  irreversible, EC 3.1.2.1
   Acetyl_CoA => Acetate + Coenzyme_A  (mitochondrion)
   Genes: ACH1 [YBL015W]

7. Glycine cleavage complex  lipoamide   mitochondrial, EC 1.8.1, 1.8.1.4
   Dihydrolipoamide <=> Lipoamide  (mitochondrion)
   Genes: GCV1 [YDR019C] and GCV2 [YMR189W] and GCV3 [YAL044C] and LPD1 [YFL018C]

8. L Lactate dehydrogenase  cytosolicmitochondrial
   L_Lactate => Pyruvate  (cytosol)
   Genes: (CYB2 [YML054C] and CYC7 [YEL039C]) or (CYB2 [YML054C] and CYC1 [YJR048W])

9. Pyruvate decarboxylase, EC 4.1.1.1
   Pyruvate => Acetaldehyde + CO2  (cytosol)
   Genes: PDC6 [YGR087C] or PDC5 [YLR134W] or PDC1 [YLR044C]

10. Alcohol dehydrogenase  reverse rxn  acetaldehyde   ethanol, EC 1.1.1.1, 1.1.1.71
   Acetaldehyde => Ethanol  (cytosol)
   Genes: ADH1 [YOL086C] or ADH4 [YGL256W] or ADH5 [YBR145W]

11. Alcohol dehydrogenase (ethanol), EC 1.1.1.1, 1.1.1.71
   Ethanol <=> Acetaldehyde  (cytosol)
   Genes: SFA1 [YDL168W]

12. Pyruvate decarboxylase  acetoin forming
   Acetaldehyde + Pyruvate => R Acetoin + CO2  (cytosol)
   Genes: PDC1 [YLR044C] or PDC6 [YGR087C] or PDC5 [YLR134W]

13. Malic enzyme  NAD   mitochondrial, EC 1.1.1.38, 1.1.1.39
   L_Malate => CO2 + Pyruvate  (mitochondrion)
   Genes: MAE1 [YKL029C]

14. Malic enzyme  NADP   mitochondrial, EC 1.1.1.40
   L_Malate => CO2 + Pyruvate  (mitochondrion)
   Genes: MAE1 [YKL029C]

Genes: ACH1, ACS2, ACS1, ALT1, ADH1, ADH4, ADH5, ADH3, SFA1, ALD5, ALD4, GCV1, GCV2, GCV3, LPD1, CYB2, CYC7, CYC1, MAE1, PDC6, PDC5, PDC1

Subsystem: Pyruvate metabolism